Purine and Pyrimidine Biosynthesis in an organism or community that the file does not name
Subsystem of SRR9206394.asm1 (Gibbons-Lab/2021_microbiome_course_data), a genome-scale metabolic model of an organism or community that the file does not name. It holds 28 reactions and 32 genes.
The model file names no subsystems; reactions are grouped by the subsystem or pathway that their identifiers have in BiGG, VMH, KEGG or MetaCyc, so a group may be only a fragment of its pathway.

reaction | equation | compartment | EC | gene rule | PMID
Adenylosuccinate synthase | L-Aspartate + GTP + IMP → N6-(1,2-Dicarboxyethyl)-AMP + GDP + 2 H+ + Phosphate | cytosol | 6.3.4.4 | k141_98_71 | -
Adenylsuccinate lyase | N6-(1,2-Dicarboxyethyl)-AMP ⇌ AMP + Fumarate | cytosol | 4.3.2.2 | k141_62_45 | -
Adenylosuccinate lyase | (S)-2-[5-Amino-1-(5-phospho-D-ribosyl)imidazole-4-carboxamido]succinate ⇌ 5-Amino-1-(5-Phospho-D-ribosyl)imidazole-4-carboxamide + Fumarate | cytosol | 4.3.2.2 | k141_62_45 | -
Phosphoribosylaminoimidazolecarboxamide formyltransferase | 10-Formyltetrahydrofolate + 5-Amino-1-(5-Phospho-D-ribosyl)imidazole-4-carboxamide ⇌ 5-Formamido-1-(5-phospho-D-ribosyl)imidazole-4-carboxamide + 5,6,7,8-Tetrahydrofolate | cytosol | 2.1.2.3 | k141_51_186 or k141_77_11 | -
IMP cyclohydrolase | H2O + IMP ⇌ 5-Formamido-1-(5-phospho-D-ribosyl)imidazole-4-carboxamide | cytosol | 2.1.2.3, 3.5.4.10 | k141_51_186 or k141_77_11 | -
Phosphoribosylglycinamide formyltransferase | 10-Formyltetrahydrofolate + N1-(5-Phospho-D-ribosyl)glycinamide ⇌ N2-Formyl-N1-(5-phospho-D-ribosyl)glycinamide + H+ + 5,6,7,8-Tetrahydrofolate | cytosol | 2.1.2.2 | k141_59_16 or k141_59_96 or k141_95_189 | -
Phosphoribosylformylglycinamidine synthase | ATP + N2-Formyl-N1-(5-phospho-D-ribosyl)glycinamide + L-Glutamine + H2O → ADP + 2-(Formamido)-N1-(5-phospho-D-ribosyl)acetamidine + L-Glutamate + 2 H+ + Phosphate | cytosol | 6.3.5.3 | k141_44_24 | -
Phosphoribosylaminoimidazole synthase | ATP + 2-(Formamido)-N1-(5-phospho-D-ribosyl)acetamidine → ADP + 5-amino-1-(5-phospho-D-ribosyl)imidazole + H+ + Phosphate | cytosol | 6.3.3.1 | k141_59_96 | -
Phosphoribosylaminoimidazole carboxylase | 5-amino-1-(5-phospho-D-ribosyl)imidazole + ATP + Bicarbonate → 5-phosphoribosyl-5-carboxyaminoimidazole + ADP + H+ + Phosphate | cytosol | 6.3.4.18 | k141_56_30 or k141_95_189 | -
Phosphoribosylaminoimidazole carboxylase (mutase rxn) | 5-amino-1-(5-phospho-D-ribosyl)imidazole-4-carboxylate ⇌ 5-phosphoribosyl-5-carboxyaminoimidazole | cytosol | 5.4.99.18 | k141_56_30 | -
Fumarate dependent DHORD | (S)-Dihydroorotate + Fumarate → Orotate + Succinate | cytosol | 1.3.98.1 | k141_40_121 or k141_89_56 or k141_95_181 | -
Orotate phosphoribosyltransferase | Orotidine 5'-phosphate + Diphosphate ⇌ Orotate + 5-Phospho-alpha-D-ribose 1-diphosphate | cytosol | 2.4.2.10 | k141_99_269 | -
Glutamine phosphoribosyldiphosphate amidotransferase | L-Glutamine + H2O + 5-Phospho-alpha-D-ribose 1-diphosphate → L-Glutamate + Diphosphate + 5-Phospho-beta-D-ribosylamine | cytosol | 2.4.2.14 | k141_51_150 or k141_93_69 | -
Phosphoribosylglycinamide synthase | ATP + Glycine + 5-Phospho-beta-D-ribosylamine ⇌ ADP + N1-(5-Phospho-D-ribosyl)glycinamide + H+ + Phosphate | cytosol | 6.3.4.13 | k141_59_96 | -
GAR transformylase-T | ATP + Formate + N1-(5-Phospho-D-ribosyl)glycinamide → ADP + N2-Formyl-N1-(5-phospho-D-ribosyl)glycinamide + H+ + Phosphate | cytosol | 2.1.2.- | k141_59_16 or k141_95_189 | -
Aspartate carbamoyltransferase | L-Aspartate + Carbamoyl phosphate → N-Carbamoyl-L-aspartate + H+ + Phosphate | cytosol | 2.1.3.2 | k141_51_148 or k141_90_10 or (k141_90_10 and k141_90_9) or (k141_90_10 and k141_92_76) | -
Dihydroorotase | (S)-Dihydroorotate + H2O ⇌ N-Carbamoyl-L-aspartate + H+ | cytosol | 3.5.2.3 | k141_51_148 or k141_89_141 or k141_92_76 | -
CTP synthase (glutamine) | ATP + L-Glutamine + H2O + UTP → ADP + CTP + L-Glutamate + 2 H+ + Phosphate | cytosol | 6.3.4.2 | k141_51_113 | -
Dihydoorotic acid dehydrogenase (quinone8) | (S)-Dihydroorotate + Ubiquinone-8 → Orotate + Ubiquinol-8 | cytosol | - | k141_40_120 or k141_95_181 or (k141_40_120 and k141_40_121) | -
Dihydroorotic acid (menaquinone-8) | (S)-Dihydroorotate + Menaquinone 8 → Menaquinol 8 + Orotate | cytosol | - | k141_95_181 or (k141_40_120 and k141_40_121) | -
Dihydoorotic acid dehydrogenase  irreversible | (S)-Dihydroorotate + O2 → Hydrogen peroxide + Orotate | cytosol | 1.3.99.11 | k141_40_121 or (k141_40_120 and k141_40_121) | -
IMP dehydrogenase | H2O + IMP + NAD+ → H+ + NADH + Xanthosine 5'-phosphate | cytosol | 1.1.1.205 | k141_63_4 or k141_85_78 | -
GMP synthase | ATP + Ammonium + Xanthosine 5'-phosphate → AMP + GMP + 2 H+ + Diphosphate | cytosol | 6.3.5.2 | k141_100_282 or k141_92_9 | -
Guanylate kinase  GMPdATP | DATP + GMP ⇌ DADP + GDP | cytosol | 2.7.4.8 | k141_85_257 | -
GMP synthase | ATP + L-Glutamine + H2O + Xanthosine 5'-phosphate → AMP + L-Glutamate + GMP + 2 H+ + Diphosphate | cytosol | 6.3.5.2 | k141_100_282 or k141_92_9 | -
Orotidine-5'-phosphate decarboxylase | H+ + Orotidine 5'-phosphate → CO2 + UMP | cytosol | 4.1.1.23 | k141_9_78 | -
Phosphoribosylaminoimidazolesuccinocarboxamide synthase | 5-amino-1-(5-phospho-D-ribosyl)imidazole-4-carboxylate + L-Aspartate + ATP → (S)-2-[5-Amino-1-(5-phospho-D-ribosyl)imidazole-4-carboxamido]succinate + ADP + H+ + Phosphate | cytosol | 6.3.2.6 | k141_9_86 | -
YUMP synthetase | Alpha-D-Ribose 5-phosphate + Uracil ⇌ H2O + Pseudouridine 5 phosphate | cytosol | - | k141_31_22 or (k141_62_44 and k141_99_290) | -

Genes: k141_62_45, k141_98_71, k141_51_186, k141_77_11, k141_56_30, k141_95_189, k141_51_148, k141_90_10, k141_90_9, k141_92_76, k141_51_113, k141_40_120, k141_95_181, k141_40_121, k141_89_56, k141_89_141, k141_59_16, k141_59_96, k141_85_257, k141_51_150, k141_93_69, k141_100_282, k141_92_9, k141_63_4, k141_85_78, k141_9_78, k141_99_269, k141_9_86, k141_44_24, k141_31_22, k141_62_44, k141_99_290